One subsystem of Model Exported from COBRA Toolbox (emilpaulitz/PCM), a genome-scale metabolic model of an organism or community that the file does not name: 5 reactions and 6 genes.

1. CBP synthase, EC 6.3.5.5
   H2O, water + 2 Adenosine 5-triphosphate + Glutamine + Bicarbonate => 2 Adenosine 5-diphosphate + Orthophosphate + Glutamate + 2 H+, proton + Carbamoyl phosphate  (chloroplast)
   Genes: lcl_NC_029256.1_prot_XP_015617454.1_2598 and At3g27740
   KEGG R00575

2. (S)-dihydroorotate amidohydrolase, EC 3.5.2.3
   H2O, water + (S)-Dihydroorotate <=> 2 H+, proton + N-Carbamoyl-L-aspartate  (chloroplast)
   Genes: LOC4325542

3. orotidine-5'-phosphate:diphosphate phospho-alpha-D-ribosyl-transferase, EC 2.4.2.10
   Diphosphate, Pyrophosphate + Orotidine 5'-phosphate <=> 2 H+, proton + 5-Phosphoribosyl 1-pyrophosphate + Orotate  (chloroplast)
   Genes: Potri.003G198500 or Potri.001G026300
   Note: Evidence and GPR from Uniprot or BRENDA

4. carbamoyl-phosphate:L-aspartate carbamoyltransferase, EC 2.1.3.2
   Aspartate + Carbamoyl phosphate => Orthophosphate + H+, proton + N-Carbamoyl-L-aspartate  (chloroplast)
   Genes: LOC4345071

5. orotidine-5'-phosphate carboxy-lyase (UMP-forming), EC 4.1.1.23
   Orotidine 5'-phosphate => CO2, carbon dioxide + 2 H+, proton + Uridine 5-phosphate  (chloroplast)
   Genes: Potri.003G198500 or Potri.001G026300
   Note: Evidence and GPR from Uniprot or BRENDA

Subsystem: MetaCyc:UMP biosynthesis I